One subsystem of Generic genome-scale metabolic model of Homo sapiens (QuantitativeBiology/ai-hackathon-humangem), a genome-scale metabolic model of Homo sapiens: 12 reactions.

1. Binding of Betaglucans with Glycocholate
   glycocholate + Beta-Glucans → Beta Glucan-Glycocholate Complex  (extracellular)
   Evidence: PMID 19119839, 19337540, 17251929
   MetaNetX MNXR96244

2. Binding of Betaglucans with Taurocholate
   taurocholate + Beta-Glucans → beta glucan-taurocholic acid complex  (extracellular)
   Evidence: PMID 19119839, 19337540, 17251929
   MetaNetX MNXR96245

3. Binding of Betaglucans with Taurodeoxycholate
   taurodeoxycholate + Beta-Glucans → beta glucan-taurodeoxycholic acid complex  (extracellular)
   Evidence: PMID 19119839, 19337540, 17251929
   MetaNetX MNXR96246

4. Binding of Guar Gums with Deoxyxholic Acid
   3alpha,12alpha-dihydroxy-5beta-cholanate + Gums → guar gum-deoxyxholic acid complex  (extracellular)
   Evidence: PMID 21611850, 7825524
   MetaNetX MNXR100477

5. Binding of Guar Gums with Glycocholate
   glycocholate + Gums → Guar Gum-Glycocholate Complex  (extracellular)
   Evidence: PMID 21611850, 7825524
   MetaNetX MNXR100478

6. Binding of Guar Gums with Taurocholate
   taurocholate + Gums → guar gum-taurocholic acid complex  (extracellular)
   Evidence: PMID 21611850, 7825524
   MetaNetX MNXR100479

7. Binding of Pectins with Deoxycholic Acid
   3alpha,12alpha-dihydroxy-5beta-cholanate + H+ + Pectin → pectin-deoxycholic acid complex  (extracellular)
   Evidence: PMID 16925468, 12537466, 9808647
   MetaNetX MNXR102463

8. Binding of Pectins with Glycocholate
   glycocholate + H+ + Pectin → Pectin-Glycocholate Complex  (extracellular)
   Evidence: PMID 16925468, 12537466, 9808647
   MetaNetX MNXR102464

9. Binding of Pectins with Taurocholate
   H+ + taurocholate + Pectin → pectin-taurocholic acid complex  (extracellular)
   Evidence: PMID 16925468, 12537466, 9808647
   MetaNetX MNXR102466

10. Binding of Psyllium with Glycocholate
   glycocholate + Psyllium → psillium-glycocholic acid complex  (extracellular)
   MetaNetX MNXR103312

11. Binding of Psyllium with Taurocholate
   taurocholate + Psyllium → psyllium-taurocholic acid complex  (extracellular)
   MetaNetX MNXR103313

12. Binding of Psyllium with Taurodeoxycholate
   taurodeoxycholate + Psyllium → psyllium-taurodeoxycholic acid complex  (extracellular)
   MetaNetX MNXR103314

Subsystem: Dietary fiber binding